Cysteine and methionine metabolism in an organism or community that the file does not name
Subsystem of FNED7-bin-1_model_KBase_model (celawson87/reverseEcology), a genome-scale metabolic model of an organism or community that the file does not name. It holds 13 reactions and 14 genes.
The model file names no subsystems; reactions are grouped by the subsystem or pathway that their identifiers have in BiGG, VMH, KEGG or MetaCyc, so a group may be only a fragment of its pathway.

1. acetyl CoA L serine O acetyltransferase, EC 2.3.1.30
   Acetyl-CoA + L-Serine => CoA + O-Acetyl-L-serine  (cytosol_0)
   Genes: FNED7-bin-1.genome.CDS.2753

2. O3 acetyl L serine hydrogen sulfide 2 amino 2 carboxyethyltransferase, EC 2.5.1.47, 2.5.1.65
   H2S + O-Acetyl-L-serine => Acetate + L-Cysteine  (cytosol_0)
   Genes: FNED7-bin-1.genome.CDS.2752 or FNED7-bin-1.genome.CDS.2882

3. O-Acetyl-L-homoserine succinate-lyase (adding cysteine), EC 2.5.1.48
   L-Cysteine + O-Acetyl-L-homoserine <=> Acetate + H+ + Cystathionine  (cytosol_0)
   Genes: FNED7-bin-1.genome.CDS.1552

4. O4 succinyl L homoserine hydrogen sulfide S 3 amino 3 carboxypropyltransferase, EC 2.5.1.-, 2.5.1.48
   H2S + O-Succinyl-L-homoserine => Succinate + Homocysteine  (cytosol_0)
   Genes: FNED7-bin-1.genome.CDS.2728 or FNED7-bin-1.genome.CDS.1755

5. S-Adenosyl-L-methionine:L-homocysteine S-methyltransferase, EC 2.1.1.10
   S-Adenosyl-L-methionine + Homocysteine => S-Adenosyl-homocysteine + L-Methionine + H+  (cytosol_0)
   Genes: FNED7-bin-1.genome.CDS.2367

6. S-Adenosyl-L-homocysteine hydrolase, EC 3.3.1.1
   H2O + S-Adenosyl-homocysteine <=> Homocysteine + Adenosine  (cytosol_0)
   Genes: ((FNED7-bin-1.genome.CDS.2219)) or ((FNED7-bin-1.genome.CDS.2881))

7. 5-Methyltetrahydrofolate:L-homocysteine S-methyltransferase, EC 2.1.1.13
   Homocysteine + 5-Methyltetrahydrofolate <=> L-Methionine + Tetrahydrofolate  (cytosol_0)
   Genes: FNED7-bin-1.genome.CDS.2807

8. ATP L methionine S adenosyltransferase, EC 2.5.1.6
   H2O + ATP + L-Methionine => Phosphate + PPi + S-Adenosyl-L-methionine + H+  (cytosol_0)
   Genes: FNED7-bin-1.genome.CDS.2828

9. L-methionine:oxidized-thioredoxin S-oxidoreductase, EC 1.8.4.13, 1.8.4.14
   H2O + L-Methionine + trdox <=> L-Methionine S-oxide + trdrd  (cytosol_0)
   Genes: FNED7-bin-1.genome.CDS.1556

10. O acetyl L homoserine acetate lyase L homocysteine forming
   H2S2O3 + O-Acetyl-L-homoserine + trdrd => Acetate + H+ + Sulfite + Homocysteine + trdox  (cytosol_0)
   Genes: FNED7-bin-1.genome.CDS.2728 or FNED7-bin-1.genome.CDS.1755

11. O Succinyl L homoserine succinate lyase deaminating 2 oxobutanoate forming, EC 2.5.1.48, 4.3.1.-
   H2O + O-Succinyl-L-homoserine => NH3 + Succinate + H+ + 2-Oxobutyrate  (cytosol_0)
   Genes: FNED7-bin-1.genome.CDS.1552

12. Acetyl-CoA:L-homoserine O-acetyltransferase, EC 2.3.1.31
   Acetyl-CoA + L-Homoserine => CoA + O-Acetyl-L-homoserine  (cytosol_0)
   Genes: ((FNED7-bin-1.genome.CDS.2727)) or ((FNED7-bin-1.genome.CDS.2586))

13. O acetyl L homoserine hydrogen sulfide S 3 amino 3 carboxypropyltransferase, EC 2.5.1.49, 4.2.99.10
   H2S + O-Acetyl-L-homoserine => Acetate + Homocysteine  (cytosol_0)
   Genes: FNED7-bin-1.genome.CDS.2728 or FNED7-bin-1.genome.CDS.1755

Genes: FNED7-bin-1.genome.CDS.2753, FNED7-bin-1.genome.CDS.2367, FNED7-bin-1.genome.CDS.2752, FNED7-bin-1.genome.CDS.2882, FNED7-bin-1.genome.CDS.2728, FNED7-bin-1.genome.CDS.1755, FNED7-bin-1.genome.CDS.2828, FNED7-bin-1.genome.CDS.1552, FNED7-bin-1.genome.CDS.1556, FNED7-bin-1.genome.CDS.2727, FNED7-bin-1.genome.CDS.2586, FNED7-bin-1.genome.CDS.2807, FNED7-bin-1.genome.CDS.2219, FNED7-bin-1.genome.CDS.2881